Lactobacillus paracasei strain B2 (Tjmoutinho/Lactobacillus): Exchange and demand reactions
Organism: Lacticaseibacillus paracasei
99 reactions.

Boundary reactions, extracellular, both ways: H+; L-methionine R-oxide; Pb; Glycine; L-alanylglycine; ala-L-Thr-L; ala-L-glu-L; Salicin; Cd2+; GLUM; D-Fructose; Glycerol-3-phosphate; H2O; Cu2+; D-Mannitol; Cys-Gly; GLCN; NH3; Fe2+; Maltose; Glycerol; Gly-Met; Phosphate; L-Methionine; Choline sulfate; Zn2+; Choline; ala-L-asp-L; Sucrose; Melibiose; Dulcose; Taurine; 2-keto-3-deoxygluconate; Gly-Phe; D-Serine; L-Serine; Xylose; D-Methionine; N-Acetyl-D-glucosamine; Butyro-betaine; Gly-Cys; Ursin; LACT; XAN; Gly-Gln; Riboflavin; Amylotriose; Sorbitol; D-Alanine; Mg; D-Mannose; Thyminose; L-Lysine; BET; Gly-Tyr; fe3; Na+; Mn2+; Co2+; ARSENOBETAINE; L-Methionine S-oxide; Hg2+; Ala-Leu; gly-asp-L; D-Glucose; TRHL; D-Ribose; crotonobetaine; gly-pro-L; Maltohexaose; Gly-Leu; O2; gly-glu-L; Ala-Gln; Uracil; L-Glutamine; met-L-ala-L; gly-asn-L; K+; Ala-His; Thiamin; CELB; L-Inositol; CO2; Heme; Menaquinone 7; Folate; L-Isoleucine; L-Arginine; Ca2+; PAN; Spermidine; L-Tryptophan; Cl-; ocdca; Sulfate; Nicotinamide ribonucleotide; L-Valine.

Boundary reactions, cytosol, both ways: Biomass.